KBase model GCF_000442645.1: Terpenoid backbone biosynthesis
Organism: Corynebacterium maris DSM 45190
13 reactions and 9 genes.
The model file names no subsystems; reactions are grouped by the subsystem or pathway that their identifiers have in BiGG, VMH, KEGG or MetaCyc, so a group may be only a fragment of its pathway.

- NADPH + H+ + 1-Hydroxy-2-methyl-2-butenyl 4-diphosphate -> H2O + NADP + DMAPP in the cytosol. dimethyallyl diphosphate:NADP+ oxidoreductase (EC 1.17.1.2), encoded by B841_RS04730.
- Isopentenyldiphosphate <-> DMAPP in the cytosol. Isopentenyl-diphosphate delta3-delta2-isomerase (EC 5.3.3.2), encoded by B841_RS09925 and B841_RS12045.
- Isopentenyldiphosphate + DMAPP -> PPi + H+ + Geranyldiphosphate in the cytosol. Dimethylallyl-diphosphate:isopentenyl-diphosphate (EC 2.5.1.1), encoded by B841_RS08960.
- Isopentenyldiphosphate + Geranyldiphosphate -> PPi + H+ + Farnesyldiphosphate in the cytosol. Geranyl-diphosphate:isopentenyl-diphosphate geranyltrans-transferase (EC 2.5.1.10), encoded by B841_RS02335 or B841_RS08960.
- Isopentenyldiphosphate + Farnesyldiphosphate -> PPi + H+ + Geranylgeranyl diphosphate in the cytosol. trans,trans-Farnesyl-diphosphate:isopentenyl-diphosphate farnesyltranstransferase (EC 2.5.1.29), encoded by B841_RS02335 or B841_RS08960.
- 8 Isopentenyldiphosphate + Farnesyldiphosphate -> 8 PPi + 8 H+ + Bactoprenyl diphosphate in the cytosol. Undecaprenyl diphosphate synthase (EC 2.5.1.31), no gene assigned.
- NADP + 2-C-methyl-D-erythritol4-phosphate <-> NADPH + H+ + 1-deoxy-D-xylulose5-phosphate in the cytosol. 1-Deoxy-D-xylulose-5-phosphate isomeroreductase (EC 1.1.1.267), encoded by B841_RS08240.
- NADH + H+ + 1-Hydroxy-2-methyl-2-butenyl 4-diphosphate -> H2O + NAD + DMAPP in the cytosol. 1-hydroxy-2-methyl-2-(E)-butenyl 4-diphosphate reductase (dmpp) (EC 1.17.1.2), encoded by B841_RS04730.
- NADH + H+ + 1-Hydroxy-2-methyl-2-butenyl 4-diphosphate -> H2O + NAD + Isopentenyldiphosphate in the cytosol. isopentenyl-diphosphate:NAD+ oxidoreductase (EC 1.17.1.2), encoded by B841_RS04730.
- CTP + 2-C-methyl-D-erythritol4-phosphate <-> PPi + 4--cytidine5-diphospho-2-C-methyl-D-erythritol in the cytosol. CTP: 2-C-Methyl-D-erythritol 4-phosphate cytidylyltransferase (EC 2.7.7.60), encoded by B841_RS11320.
- ATP + 4--cytidine5-diphospho-2-C-methyl-D-erythritol <-> ADP + H+ + 2-phospho-4--cytidine5-diphospho-2-C-methyl-D-erythritol in the cytosol. ATP:4-(Cytidine 5'-diphospho)-2-C-methyl-D-erythritol 2-phosphotransferase (EC 2.7.1.148), encoded by B841_RS04245.
- 2-phospho-4--cytidine5-diphospho-2-C-methyl-D-erythritol <-> CMP + 2-C-methyl-D-erythritol2-4-cyclodiphosphate in the cytosol. 2-Phospho-4-(cytidine 5'-diphospho)-2-C-methyl-D-erythritol CMP-lyase (cyclizing) (EC 4.6.1.12), encoded by B841_RS11315.
- NADPH + H+ + 1-Hydroxy-2-methyl-2-butenyl 4-diphosphate -> H2O + NADP + Isopentenyldiphosphate in the cytosol. isopentenyl-diphosphate:NAD(P)+ oxidoreductase (EC 1.17.1.2), encoded by B841_RS04730.

Genes: B841_RS04730, B841_RS02335, B841_RS08960, B841_RS08240, B841_RS09925, B841_RS12045, B841_RS11315, B841_RS04245, B841_RS11320